AGORA2 Streptococcus pneumoniae PCS8106: Tetrahydrobiopterin metabolism
Organism: Streptococcus pneumoniae PCS8106
3 reactions and 2 genes.

1. 6, 7-Dihydropteridine Reductase (DHPR), EC 1.5.1.34
   6,7-dihydrobiopterin + H+ + NADH => NAD+ + 5,6,7,8-tetrahydrobiopterin  (cytosol)
   Genes: PCS8106_RS04360
   MetaNetX MNXR97436

2. GTP Cyclohydrolase I (GTPCI), EC 3.5.4.16
   GTP + H2O => 7,8-dihydroneopterin 3-triphosphate(4-) + Formate + H+  (cytosol)
   Genes: 1159081.3.1979_1.peg
   Rhea 17476; KEGG R00424; MetaNetX MNXR100453

3. NADPH:6, 7-Dihydropteridine Oxidoreductase Ec:1.5.1.34 (r0398)
   6,7-dihydrobiopterin + H+ + NADPH => NADP+ + 5,6,7,8-tetrahydrobiopterin  (cytosol)
   Genes: PCS8106_RS04360
   MetaNetX MNXR105334